Taurine Metabolism (SMP0385418)

Organism: Ureibacillus thermosphaericus str. Thermo-BF
Category: Metabolite Pathway / Metabolic
Propagated by homology from SMP0000797

Description
Taurine enters into the cytoplasm through a taurine ATP-binding cassette (ABC) transporters. Once inside, the enzyme taurine dioxygenase encourages the interaction between taurine, oxoglutaric acid and oxygen resulting in the release of succinic acid, sulfite, aminoacetaldehyde, and carbon dioxide.